One subsystem of Core_model_1_0_0_alpha (Subasree514/Flux_Simulations), a genome-scale metabolic model of an organism or community that the file does not name: 3 reactions.

1. ACETYLGLUTKIN-RXN:Acetylglutamate kinase, EC 2.7.2.8
   ACETYL-GLU + ATP → N-ACETYL-GLUTAMYL-P + ADP  (plastid)

2. N-ACETYLGLUTPREDUCT-RXN:N-acetyl-γ-glutamyl-phosphate reductase, EC 1.2.1.38
   H+ + N-ACETYL-GLUTAMYL-P + NADPH → NADP + Pi + N-acetyl-L-glutamate 5-semialdehyde  (plastid)

3. ACETYLORNTRANSAM-RXN:Acetylornithine aminotransferase, EC 2.6.1.11
   L-Glutamate + N-acetyl-L-glutamate 5-semialdehyde → N-ALPHA-ACETYLORNITHINE + 2-KETOGLUTARATE  (plastid)

Subsystem: L-ornithine biosynthesis I